De Novo Triacylglycerol Biosynthesis TG(10:0/12:0/i-22:0) (SMP0104876, PW105917)

Organism: Rattus norvegicus
Category: Metabolic

Summary:
A triglyceride (TG, triacylglycerol, TAG, or triacylglyceride) is an ester derived from glycerol and three fatty acids. Triglycerides are the main constituents of body fat in humans and other animals, as well as vegetable fat. They are also present in the blood to enable the bidirectional transference of adipose fat and blood glucose from the liver, and are a major component of human skin oils (Wikipedia). De novo biosynthesis of triglycerides is also known as the phosphatidic acid pathway, and it is mainly associated with the liver and adipose tissue. All membrane-localized enzymes are coloured dark green in the image. First, dihydroxyacetone phosphate (or glycerone phosphate) from glycolysis is used by the cytosolic enzyme glycerol-3-phosphate dehydrogenase [NAD(+)] to synthesize sn-glycerol 3-phosphate. Second, the mitochondrial outer membrane enzyme glycerol-3-phosphate acyltransferase esterifies an acyl-group to the sn-1 position of sn-glycerol 3-phosphate to form 1-acyl-sn-glycerol 3-phosphate (lysophosphatidic acid or LPA). The next three steps are localized to the endoplasmic reticulum membrane. The enzyme 1-acyl-sn-glycerol-3-phosphate acyltransferase converts LPA into phosphatidic acid (1,2-diacyl-sn-glycerol 3-phosphate) by esterifying an acyl-group to the sn-2 position of the glycerol backbone. Next, magnesium-dependent phosphatidate phosphatase catalyzes the conversion of phosphatidic acid into diacylglycerol. Last, the enzyme diacylglycerol O-acyltransferase synthesizes triacylglycerol from diacylglycerol and a fatty acyl-CoA.

Reactions:
1. NADH + Dihydroxyacetone phosphate + Hydrogen Ion => NAD + Glycerol 3-phosphate; enzyme: Glycerol-3-phosphate dehydrogenase [NAD(+)], cytoplasmic (Gpd1l)
2. Decanoyl-CoA + Glycerol 3-phosphate => Coenzyme A + LPA(10:0/0:0); enzyme: Glycerol-3-phosphate acyltransferase 2, mitochondrial (Gpat2)
3. Transport: LPA(10:0/0:0) [Mitochondrial Outer Membrane] => LPA(10:0/0:0) [Endoplasmic Reticulum Membrane]
4. Lauroyl-CoA + LPA(10:0/0:0) => Coenzyme A + PA(10:0/12:0); enzyme: 1-acylglycerol-3-phosphate O-acyltransferase 1
5. PA(10:0/12:0) + Water => DG(10:0/12:0/0:0) + Phosphate; enzyme: Lipin 2
6. DG(10:0/12:0/0:0) + Isodocosanoyl-CoA => Coenzyme A + TG(10:0/12:0/i-22:0); enzyme: Diacylglycerol O-acyltransferase (Dgat1)

Linked pathways:
Glycolysis via Dihydroxyacetone phosphate

Proteins:
Glycerol-3-phosphate dehydrogenase [NAD(+)] (Gpd1l, D3ZAP9); Glycerol-3-phosphate acyltransferase 2, mitochondrial (Gpat2, D3ZI76); 1-acylglycerol-3-phosphate O-acyltransferase 1; Lipin 2; Diacylglycerol O-acyltransferase 1 (Dgat1, Q9ERM3)

Metabolites:
Coenzyme A; DG(10:0/12:0/0:0); Decanoyl-CoA; Dihydroxyacetone phosphate; Glycerol 3-phosphate; Hydrogen Ion; Isodocosanoyl-CoA; LPA(10:0/0:0); Lauroyl-CoA; NAD; NADH; PA(10:0/12:0); Phosphate; TG(10:0/12:0/i-22:0); Water